Bacteroides sp. 3_1_23 (cgj-tang/MAMBO_MCMC_run): Alanine and Aspartate Metabolism
Organism: Bacteroides sp.
10 reactions and 22 genes.
The model file names no subsystems; reactions are grouped by the subsystem or pathway that their identifiers have in BiGG, VMH, KEGG or MetaCyc, so a group may be only a fragment of its pathway.

- L-alanine + H2O + NAD+ ⇌ H+ + NADH + Ammonium + pyruvate in the cytosol. Alanine dehydrogenase (EC 1.4.1.1), encoded by 0000000.0.peg.1535 [g100].
- L-alanine ⇌ D-alanine in the cytosol. alanine racemase (EC 5.1.1.1), encoded by 457390.3.peg.1670 [g101].
- 2 D-alanine + ATP → ADP + D-Alanyl-D-alanine + H+ + phosphate in the cytosol. D-alanine--D-alanine ligase (EC 6.3.2.4), encoded by 0000000.0.peg.2865 [g95].
- L-aspartate(1-) + ATP + L-citrulline ⇌ AMP + N(omega)-(L-Arginino)succinate + H+ + Diphosphate in the cytosol. argininosuccinate synthase, reversible (EC 6.3.4.5), encoded by 457390.3.peg.2938 [g128].
- L-aspartate(1-) + ATP + L-glutamine + H2O → AMP + L-asparagine + L-glutamate(1-) + H+ + Diphosphate in the cytosol. asparagine synthase (glutamine-hydrolysing) (EC 6.3.5.4), encoded by 457390.3.peg.4617 [g133].
- L-asparagine + H2O → L-aspartate(1-) + Ammonium in the cytosol. L-Asparagine amidohydrolase Alanine and aspartate metabolism / Cyanoamino acid metabolism / Nitrogen metabolism EC:3.5.1.1 EC:3.5.1.38, encoded by 457390.3.peg.3186 [g903] or 457390.3.peg.4741 [g904] or 457390.3.peg.698 [g905].
- L-aspartate(1-) + ATP + Ammonium → AMP + L-asparagine + H+ + Diphosphate in the cytosol. asparagine synthetase (EC 6.3.1.1), encoded by 457390.3.peg.3381 [g134].
- L-aspartate(1-) + H2O + O2 → Hydrogen peroxide + Ammonium + Oxaloacetate in the cytosol. L-aspartate oxidase (EC 1.4.3.16), encoded by 0000000.0.peg.2074 [g141].
- 2-Oxoglutarate + L-aspartate(1-) ⇌ L-glutamate(1-) + Oxaloacetate in the cytosol. aspartate transaminase (EC 2.6.1.1), encoded by 457390.3.peg.1456 [g143] or 457390.3.peg.2372 [g144] or 457390.3.peg.2373 [g145] or 457390.3.peg.2874 [g146] or 457390.3.peg.3176 [g147] or 457390.3.peg.3204 [g148] or 457390.3.peg.3205 [g149] or 457390.3.peg.4045 [g150].
- L-aspartate(1-) → Fumarate + Ammonium in the cytosol. L-aspartase (EC 4.3.1.1), encoded by 457390.3.peg.1247 [g137] or 457390.3.peg.3083 [g138] or 457390.3.peg.3187 [g139] or 457390.3.peg.696 [g140].

Genes: 0000000.0.peg.2865, 0000000.0.peg.1535, 457390.3.peg.1670, 457390.3.peg.2938, 457390.3.peg.4617, 457390.3.peg.3381, 0000000.0.peg.2074, 457390.3.peg.1247, 457390.3.peg.3083, 457390.3.peg.3187, 457390.3.peg.696, 457390.3.peg.1456, 457390.3.peg.2372, 457390.3.peg.2373, 457390.3.peg.2874, 457390.3.peg.3176, 457390.3.peg.3204, 457390.3.peg.3205, 457390.3.peg.4045, 457390.3.peg.3186, 457390.3.peg.4741, 457390.3.peg.698